One subsystem of AGORA2 Escherichia coli C 34666, a genome-scale metabolic model of Escherichia coli C 34666, version 2.01: 24 reactions and 22 genes.

reaction | equation | compartment | EC | gene rule | PMID
S-Adenosyl-L-methionine:zymosterol C-methyltransferase | S-Adenosyl-L-methionine + zymosterol <-> S-Adenosyl-L-homocysteine + Fecosterol + H+ | cytosol | - | ECC34666_RS08345 or WP_000816232.1 | -
S-Adenosyl-L-methionine: Cycloartenol Methyltransferase | S-Adenosyl-L-methionine + Cycloartenol <-> 24-Methylenecycloartanol + S-Adenosyl-L-homocysteine + H+ | cytosol | - | ECC34666_RS08345 or WP_000816232.1 | -
S-Adenosyl-L-methionine:cytochrome-c-L-lysine N6-methyltransferase | Protein N6,N6-dimethyl-L-lysine + S-Adenosyl-L-methionine <-> Protein N6,N6,N6-trimethyl-L-lysine + S-Adenosyl-L-homocysteine | cytosol | - | ECC34666_RS11240 | -
S-Adenosyl-L-methionine:calmodulin-L-lysine N6-methyltransferase | S-Adenosyl-L-methionine + Calmodulin L-lysine <-> S-Adenosyl-L-homocysteine + Calmodulin N6-methyl-L-lysine + H+ | cytosol | - | ECC34666_RS11240 | -
S-adenosyl-L-methionine:16-methoxy-2,3-dihydro-3-hydroxytabersonine N-methyltransferase | 16-Methoxy-2,3-dihydro-3-hydroxytabersonine + S-Adenosyl-L-methionine <-> S-Adenosyl-L-homocysteine + Deacetoxyvindoline + H+ | cytosol | - | ECC34666_RS22190 or WP_000805445.1 | -
S-Adenosyl-L-methionine:5,7,4-trihydroxyflavone 4-O-methyltransferase | S-Adenosyl-L-methionine + Apigenin <-> Acacetin + S-Adenosyl-L-homocysteine + H+ | cytosol | - | ECC34666_RS13995 or WP_000098911.1 | -
hydroxycinnamoyl-CoA:anthocyanidin 3,5-diglucoside 5-O-glucoside-6-O-hydroxycinnamoyltransferase | Caffeoyl-CoA + Pelargonidin 3,5-di-beta-D-glucoside <-> CoA + H+ + Pelargonidin 3-glucoside 5-caffeoylglucoside | cytosol | - | ECC34666_RS03615 | -
hydroxycinnamoyl-CoA:anthocyanidin 3,5-diglucoside 5-O-glucoside-6-O-hydroxycinnamoyltransferase | Caffeoyl-CoA + Delphinidin 3,5-diglucoside <-> CoA + Delphinidin 3-glucoside 5-caffoyl-glucoside + H+ | cytosol | - | ECC34666_RS03615 | -
hydroxycinnamoyl-CoA:anthocyanidin 3,5-diglucoside 5-O-glucoside-6-O-hydroxycinnamoyltransferase | 4-coumaroyl-CoA(4-) + Pelargonidin 3,5-di-beta-D-glucoside <-> Pelargonidin 3-O-beta-D-glucoside 5-O-(6-coumaroyl-beta-D-glucoside) + CoA | cytosol | - | ECC34666_RS03615 | -
hydroxycinnamoyl-CoA:anthocyanidin 3,5-diglucoside 5-O-glucoside-6-O-hydroxycinnamoyltransferase | 4-coumaroyl-CoA(4-) + Delphinidin 3,5-diglucoside <-> Delphinidin 3-O-beta-D-glucoside 5-O-(6-coumaroyl-beta-D-glucoside) + CoA | cytosol | - | ECC34666_RS03615 | -
hydroxycinnamoyl-CoA:anthocyanidin 3,5-diglucoside 5-O-glucoside-6-O-hydroxycinnamoyltransferase | Caffeoyl-CoA + Cyanin <-> Cyanidin 3-glucoside 5-caffeoylglucoside + CoA + H+ | cytosol | - | ECC34666_RS03615 | -
hydroxycinnamoyl-CoA:anthocyanidin 3,5-diglucoside 5-O-glucoside-6-O-hydroxycinnamoyltransferase | 4-coumaroyl-CoA(4-) + Cyanin <-> Cyanidin 3-O-beta-D-glucoside 5-O-(6-coumaroyl-beta-D-glucoside) + CoA | cytosol | - | ECC34666_RS03615 | -
Kievitone-hydrate hydro-lyase | Kievitone hydrate <-> H2O + Kievitone | cytosol | - | ECC34666_RS15920 | -
4-Methylumbelliferyl-acetate acylhydrolase | 4-Methylumbelliferyl acetate + H2O <-> Acetate + H+ + Hymecromone | cytosol | - | ECC34666_RS20740 or WP_000801846.1 | -
Malonyl-CoA:anthranilate N-malonyltransferase | anthranilate + Malonyl-CoA <-> CoA + N-Malonylanthranilate | cytosol | - | ECC34666_RS22035 or WP_001186650.1 | -
(R)-mandelate:NAD+ 2-oxidoreductase | NAD+ + (R)-Mandelate <-> Benzoylformate + H+ + NADH | cytosol | - | WP_001374335.1 or ECC34666_RS05260 or WP_001375360.1 | -
quercetin:oxygen 2,3-oxidoreductase (decyclizing) | O2 + Quercetin <-> 2-Protocatechoylphloroglucinolcarboxylate + carbon monoxide | cytosol | - | WP_000639066.1 | -
(R)-(+)-Citronellal:NAD+ Oxidoreductase | H2O + NAD+ + (R)-(+)-Citronellal <-> Citronellate + 2 H+ + NADH | cytosol | - | ECC34666_RS05260 or WP_001375360.1 or WP_001374335.1 | -
(S)-(-)-Citronellal:NAD+ Oxidoreductase | H2O + NAD+ + (S)-3,7-Dimethyloct-6-enal <-> Citronellate + 2 H+ + NADH | cytosol | - | WP_001374335.1 or ECC34666_RS05260 or WP_001375360.1 | -
thiomorpholine-3-carboxylate:NADP+ 5,6-oxidoreductase | NADP+ + Thiomorpholine 3-carboxylate <-> 3,4-Dehydrothiomorpholine-3-carboxylate + H+ + NADPH | cytosol | - | WP_001028095.1 or ECC34666_RS18340 | -
thiomorpholine-3-carboxylate:NAD+ 5,6-oxidoreductase | NAD+ + Thiomorpholine 3-carboxylate <-> 3,4-Dehydrothiomorpholine-3-carboxylate + H+ + NADH | cytosol | - | ECC34666_RS18340 or WP_001028095.1 | -
UDPglucose:gibberellin 2-O-beta-D-glucosyltransferase | Gibberellin 3 + UDPglucose <-> Gibberellin 2-O-beta-D-glucoside + H+ + UDP | cytosol | - | WP_003958290.1 | -
violaxanthin-neoxanthin isomerase (epoxide-opening) | Violaxanthin <-> Neoxanthin | cytosol | - | ECC34666_RS22830 or ECC34666_RS19550 | -
violaxanthin-neoxanthin isomerase (epoxide-opening) | 9-cis-Neoxanthin <-> 9-cis-Violaxanthin | cytosol | - | ECC34666_RS22830 or ECC34666_RS19550 | -

Subsystem: Flavonoid, isoflavonoid, and polyphenol metabolism